One subsystem of gapseq_com (YunliEricHsieh/IMIC), a genome-scale metabolic model of an organism or community that the file does not name: 10 reactions and 12 genes.
The model file names no subsystems; reactions are grouped by the subsystem or pathway that their identifiers have in BiGG, VMH, KEGG or MetaCyc, so a group may be only a fragment of its pathway.

1. Benzaldehyde:NAD+ oxidoreductase
   Benzaldehyde-c0 + NAD-c0 + H2O-c0 -> 2 H+-c0 + NADH-c0 + Benzoate-c0  (c 8)
   Genes: HLX50_19120

2. Benzaldehyde:NAD+ oxidoreductase
   2 H+-c0 + NADH-c0 + Benzoate-c0 -> Benzaldehyde-c0 + NAD-c0 + H2O-c0  (c 8)
   Genes: HLX50_04535

3. Gentisate aldehyde:NAD+ oxidoreductase
   Gentisate aldehyde-c0 + NAD-c0 + H2O-c0 -> 2 H+-c0 + NADH-c0 + Gentisate-c0  (c 8)
   Genes: HLX50_22310

4. Gentisate aldehyde:NAD+ oxidoreductase
   2 H+-c0 + NADH-c0 + Gentisate-c0 -> Gentisate aldehyde-c0 + NAD-c0 + H2O-c0  (c 8)
   Genes: HLX50_08060

5. 4-Hydroxyphenylacetaldehyde:NAD+ oxidoreductase
   4-Hydroxyphenylacetaldehyde-c0 + NAD-c0 + H2O-c0 -> 2 H+-c0 + NADH-c0 + 4-Hydroxyphenylacetate-c0  (c 8)
   Genes: HLX50_20500

6. 4-Hydroxyphenylacetaldehyde:NAD+ oxidoreductase
   2 H+-c0 + NADH-c0 + 4-Hydroxyphenylacetate-c0 -> 4-Hydroxyphenylacetaldehyde-c0 + NAD-c0 + H2O-c0  (c 8)
   Genes: HLX50_12595 or HLX50_12600

7. 3,4-Dihydroxyphenylacetaldehyde:NAD+ oxidoreductase
   Protocatechuatealdehyde-c0 + NAD-c0 + H2O-c0 -> 2 H+-c0 + NADH-c0 + Homoprotocatechuate-c0  (c 8)
   Genes: HLX50_08055

8. 3,4-Dihydroxyphenylacetaldehyde:NAD+ oxidoreductase
   2 H+-c0 + NADH-c0 + Homoprotocatechuate-c0 -> Protocatechuatealdehyde-c0 + NAD-c0 + H2O-c0  (c 8)
   Genes: HLX50_08110

9. p-cumic aldehyde:NAD+ oxidoreductase
   Cuminaldehyde-c0 + NAD-c0 + H2O-c0 -> 2 H+-c0 + NADH-c0 + p-Cumate-c0  (c 8)
   Genes: HLX50_06435

10. p-cumic aldehyde:NAD+ oxidoreductase
   2 H+-c0 + NADH-c0 + p-Cumate-c0 -> Cuminaldehyde-c0 + NAD-c0 + H2O-c0  (c 8)
   Genes: HLX50_09540 or HLX50_09810

Genes: HLX50_19120, HLX50_22310, HLX50_20500, HLX50_08055, HLX50_06435, HLX50_04535, HLX50_08060, HLX50_12595, HLX50_12600, HLX50_08110, HLX50_09540, HLX50_09810

Subsystem: (-)-dehydrodiconiferyl alcohol degradation